P1_F7 (Mvgnu/glyclact), a genome-scale metabolic model of an organism or community that the file does not name: subsystems with one or two reactions
The model file names no subsystems; reactions are grouped by the subsystem or pathway that their identifiers have in BiGG, VMH, KEGG or MetaCyc, so a group may be only a fragment of its pathway.

1. 1,3-propanediol dehydrogenase
   H+ + L-Lactaldehyde + Nicotinamide adenine dinucleotide phosphate - reduced ⇌ 1,3-Propanediol + Nicotinamide adenine dinucleotide phosphate  (cytosol)
   Genes: GPOEDKCD_02645
Subsystem: Alternate Carbon

1. Dehydrogluconokinase, EC 2.7.1.13
   2-Dehydro-D-gluconate + ATP + 2 H+ → 6-Phospho-2-dehydro-D-gluconate + ADP  (cytosol)
2. Phosphogluconate 2 dehydrogenase, EC 1.1.1.43
   6-Phospho-2-dehydro-D-gluconate + Nicotinamide adenine dinucleotide phosphate - reduced ⇌ 6-Phospho-D-gluconate + 2 H+ + Nicotinamide adenine dinucleotide phosphate  (cytosol)
   Genes: GPOEDKCD_00916
Subsystem: Glycolysis

1. 2 succinyl 6 hydroxy 2 4 cyclohexadiene 1 carboxylate synthase, EC 2.2.1.9, 2.5.1.64, 4.1.1.71, 4.1.3.-, 4.2.99.20
   2-Oxoglutarate + H+ + Isochorismate ⇌ 2-Succinyl-6-hydroxy-2,4-cyclohexadiene-1-carboxylate + CO2 + Pyruvate  (cytosol)
   Genes: GPOEDKCD_00674
2. R05611
   All-trans-Heptaprenyl diphosphate + Isopentenyl diphosphate → All-trans-Octaprenyl diphosphate + Diphosphate  (cytosol)
Subsystem: Ubiquinone and other terpenoid-quinone biosynthesis

1. 3-oxoadipyl-CoA thiolase, EC 2.3.1.16, 2.3.1.174
   Coenzyme A + 3-Oxoadipyl-CoA → Acetyl-CoA + Succinyl-CoA  (cytosol)
2. 4 carboxymuconolactone decarboxylase, EC 4.1.1.44
   4-Carboxymuconolactone + H+ → 5-Oxo-4,5-dihydrofuran-2-acetate + CO2  (cytosol)
   Genes: GPOEDKCD_02990
Subsystem: Benzoate degradation

1. 4-Aminobutyraldehyde:NAD+ oxidoreductase, EC 1.2.1.3
   4-Aminobutanal + H2O + Nicotinamide adenine dinucleotide phosphate ⇌ 4-Aminobutanoate + 2 H+ + Nicotinamide adenine dinucleotide phosphate - reduced  (cytosol)
   Genes: GPOEDKCD_02296
Subsystem: Urea cycle and metabolism of amino groups

1. Aldehyde dehydrogenase  4 hydroxyphenylacetaldehyde  NAD, EC 1.2.1.53
   4-Hydroxyphenylacetaldehyde + H2O + Nicotinamide adenine dinucleotide ⇌ 4-Hydroxyphenylacetate + 2 H+ + Nicotinamide adenine dinucleotide - reduced  (cytosol)
   Genes: GPOEDKCD_01340
2. OPET decarboxylase
   5-Carboxy-2-oxohept-3-enedioate + H+ → 2-Hydroxyhepta-2-4-dienedioate + CO2  (cytosol)
   Genes: GPOEDKCD_02548
Subsystem: Aromatic Acid Breakdown

1. 4 hydroxyproline epimerase
   Trans 4 Hydroxy L proline ⇌ Cis 4 Hydroxy D proline  (cytosol)
Subsystem: Alternate Carbon and Nitrogen source, Hydroxy proline metabolism

1. Acetoacetyl CoA reductase, EC 1.1.1.36
   Acetoacetyl-CoA + H+ + Nicotinamide adenine dinucleotide phosphate - reduced ⇌ (R)-3-Hydroxybutyryl-CoA + Nicotinamide adenine dinucleotide phosphate  (cytosol)
Subsystem: PHB byosynthesis

1. Acyl Carrier Protein Synthase, EC 3.6.1.-
   Coenzyme A + H2O → 2 H+ + Pantetheine 4'-phosphate + Adenosine 3',5'-bisphosphate  (cytosol)
   Genes: GPOEDKCD_01133
2. Phosphopantothenate-cysteine ligase, EC 6.3.2.5
   D-4'-Phosphopantothenate + CTP + L-Cysteine → N-((R)-4-Phosphopantothenoyl)-L-cysteine + CDP + H+ + Phosphate  (cytosol)
   Genes: GPOEDKCD_01739
Subsystem: Vitamins and Cofactor Biosynthesis

1. Acetoin dehydrogenase
   R Acetoin + Coenzyme A + Nicotinamide adenine dinucleotide → Acetaldehyde + Acetyl-CoA + H+ + Nicotinamide adenine dinucleotide - reduced  (cytosol)
   Genes: GPOEDKCD_02640 or (GPOEDKCD_00569 and GPOEDKCD_00570 and GPOEDKCD_00571) or (GPOEDKCD_03463 and GPOEDKCD_03464 and GPOEDKCD_03465 and GPOEDKCD_03466)
Subsystem: Alternate Carbon, Butanediol Metabolism

1. Acylphosphatase (2), EC 3.6.1.7
   Acetyl phosphate + H2O → Acetate + H+ + Phosphate  (cytosol)
   Genes: GPOEDKCD_03783
Subsystem: Pyruvate Met

1. Phosphoribosylaminoimidazole carboxylase  ATP dependent
   5-amino-1-(5-phospho-D-ribosyl)imidazole + ATP + CO2 + H2O → 5-amino-1-(5-phospho-D-ribosyl)imidazole-4-carboxylate + ADP + 2 H+ + Phosphate  (cytosol)
   Genes: GPOEDKCD_03023 and GPOEDKCD_03024
2. Phosphoribosylamine---glycine ligase, EC 6.3.4.13
   ATP + Glycine + 5-Phospho-beta-D-ribosylamine ⇌ ADP + N1-(5-Phospho-D-ribosyl)glycinamide + H+ + Phosphate  (cytosol)
Subsystem: Purine metabolism (De novo)

1. Phosphoribosylaminoimidazole carboxylase, EC 4.1.1.21
   5-amino-1-(5-phospho-D-ribosyl)imidazole + CO2 ⇌ 5-amino-1-(5-phospho-D-ribosyl)imidazole-4-carboxylate + H+  (cytosol)
   Genes: GPOEDKCD_02535
Subsystem: IMP Biosynthesis

1. D-alanine transaminase, EC 2.6.1.21
   2-Oxoglutarate + D-Alanine ⇌ D-Glutamate + Pyruvate  (cytosol)
   Genes: GPOEDKCD_03300
2. OIVD2E
   (S)-3-Methyl-2-oxopentanoate + Coenzyme A + 4 H+ + Nicotinamide adenine dinucleotide → CO2 + 2-methylbutanoyl-CoA + Nicotinamide adenine dinucleotide - reduced  (cytosol)
Subsystem: Stickland Reaction

1. Aldehyde dehydrogenase  formaldehyde  NAD, EC 1.2.1.46
   Formaldehyde + H2O + Nicotinamide adenine dinucleotide → Formate + 2 H+ + Nicotinamide adenine dinucleotide - reduced  (cytosol)
   Genes: GPOEDKCD_00287 or GPOEDKCD_02048
2. Nitronate Monooxygenase
   Ethanolamine + Reduced FMN + O2 → Acetaldehyde + FMN C17H19N4O9P + Nitrite + 6 H+  (cytosol)
   Genes: GPOEDKCD_02655
Subsystem: Redox Metabolism

1. Arsenate reductase (thioredoxin), EC 1.20.4.1, 1.20.4.4
   Arsenate + Reduced thioredoxin + 2 H+ → Arsenite + H2O + Oxidized thioredoxin  (cytosol)
   Genes: GPOEDKCD_02340
Subsystem: arsenate detoxification II

1. Catalase, EC 1.11.1.21, 1.11.1.6
   2 Hydrogen peroxide → 2 H2O + O2  (cytosol)
   Genes: GPOEDKCD_00276 or GPOEDKCD_01055 or GPOEDKCD_03320
2. Superoxide dismutase, EC 1.15.1.1
   2 H+ + 2 Superoxide anion → Hydrogen peroxide + O2  (cytosol)
   Genes: GPOEDKCD_00147 or GPOEDKCD_02046 or (GPOEDKCD_02040 and GPOEDKCD_02046)
Subsystem: ROS Detoxification

1. Choline dehydrogenase  FAD dependent, EC 1.1.99.1
   Choline + Flavin adenine dinucleotide oxidized → Betaine aldehyde + Flavin adenine dinucleotide reduced  (cytosol)
   Genes: GPOEDKCD_02785
Subsystem: Other function

1. Cyanide sulfurtransferase, EC 2.8.1.1
   Hydrogen cyanide + Thiosulfate → H+ + Sulfite + Thiocyanate  (cytosol)
   Genes: GPOEDKCD_00100
Subsystem: Sulfite metabolism

1. DABA aminotransferase
   L-2,4-Diaminobutanoate + 2-Oxoglutarate + H+ ⇌ L-Aspartate 4-semialdehyde + L-Glutamate  (cytosol)
   Genes: GPOEDKCD_02536 or GPOEDKCD_03038
Subsystem: Alternate Carbon and Nitrogen source, Ectoine Metabolism

1. Diacylglycerol kinase
   ATP + 1,2-diacyl-sn-glycerol 3-phosphate (MRSA) → ADP + H+ + Phosphatidic acid  (cytosol)
   Genes: GPOEDKCD_03062
2. Phosphatidate phosphatase
   H2O + Phosphatidic acid → 1,2-diacyl-sn-glycerol 3-phosphate (MRSA) + Phosphate  (cytosol)
Subsystem: Cell Wall/Membrane/Envelope Metabolism

1. Dihydrofolate reductase (NAD+), EC 1.5.1.3
   7,8-Dihydrofolate + H+ + Nicotinamide adenine dinucleotide - reduced → Nicotinamide adenine dinucleotide + 5,6,7,8-Tetrahydrofolate  (cytosol)
2. Glycine cleavage complex, EC 2.1.2.10
   S Aminomethyldihydrolipoylprotein CH6NS2X + 5,6,7,8-Tetrahydrofolate → Dihydrolipolprotein H2S2X + 5,10-Methylenetetrahydrofolate + Ammonium  (cytosol)
   Genes: GPOEDKCD_00103
Subsystem: One carbon pool by folate

1. Menaquinone:FAD oxidoreductase
   Flavin adenine dinucleotide reduced + Menaquinone 8 → Flavin adenine dinucleotide oxidized + Menaquinol 8  (cytosol)
   Genes: GPOEDKCD_00455 or (GPOEDKCD_00454 and GPOEDKCD_01410)
Subsystem: Energy Metabolism

1. FAD_14
   Coenzyme A + Flavin adenine dinucleotide oxidized + H2O + Nicotinamide adenine dinucleotide + Octadecenoyl-CoA (n-C18:1CoA) → Acetyl-CoA + Flavin adenine dinucleotide reduced + H+ + Hexadecenoyl-CoA (n-C16:1CoA) + Nicotinamide adenine dinucleotide - reduced  (cytosol)
Subsystem: Beta oxidation of unsaturated fatty acids

1. Formaldehyde dismutase
   2 Formaldehyde + H2O → Formate + H+ + Methanol  (cytosol)
   Genes: GPOEDKCD_00287
Subsystem: Formaldehyde Metabolism

1. Formate dehydrogenase, EC 1.2.1.2
   Formate + Nicotinamide adenine dinucleotide → CO2 + Nicotinamide adenine dinucleotide - reduced  (cytosol)
   Genes: GPOEDKCD_01460 or GPOEDKCD_01462 or (GPOEDKCD_01462 and GPOEDKCD_02238)
Subsystem: Methane metabolism

1. Ferredoxin---NADP+ reductase, EC 1.18.1.2
   2 Reduced ferredoxin + H+ + Nicotinamide adenine dinucleotide phosphate ⇌ 2 Oxidized ferredoxin + Nicotinamide adenine dinucleotide phosphate - reduced  (cytosol)
   Genes: GPOEDKCD_01576
Subsystem: Photosynthesis

1. GCOADH
   Flavin adenine dinucleotide oxidized + Glutaryl-CoA → Flavin adenine dinucleotide reduced + Glutaconyl-CoA  (cytosol)
Subsystem: Pantothenate and CoA biosynthesis

1. GGLUCT2
   5 L Glutamyl L alanine → 5-Oxoproline + L-Alanine  (cytosol)
Subsystem: Membrane Metabolism

1. D-glucarate transport via proton symport, reversible
   D-Glucarate [extracellular space] + H+ [extracellular space] → D-Glucarate [cytosol] + H+ [cytosol]
   Genes: GPOEDKCD_02151
Subsystem: Putative Transporters

1. Glutamate synthase (ferredoxin)
   2-Oxoglutarate + 2 Reduced ferredoxin + L-Glutamine + 2 H+ → 2 Oxidized ferredoxin + 2 L-Glutamate  (cytosol)
   Genes: GPOEDKCD_03046
Subsystem: Amino acid metabolism: Alanine, Aspartate and Glutamate metabolism

1. Glyoxalase I; Ni-dependent, EC 4.4.1.5
   (R)-S-Lactoylglutathione ⇌ Reduced glutathione + Methylglyoxal  (cytosol)
   Genes: GPOEDKCD_01296
Subsystem: Calvin cycle/Pentose phosphate pathway

1. 2-hydroxyhepta-2,4-diene-1,7-dioate isomerase
   2-Hydroxyhepta-2-4-dienedioate ⇌ 2-Oxohept-3-ene-1,7-dioate  (cytosol)
   Genes: GPOEDKCD_02548
2. 2-oxo-hept-3-ene-1,7-dioate hydratase, EC 4.2.1.-
   2-Oxohept-3-ene-1,7-dioate + H2O → 2,4-Dihydroxyhept-2-enedioate  (cytosol)
Subsystem: Tyrosine metabolism

1. Hydroxymethylglutaryl-CoA lyase, EC 4.1.3.4
   Hydroxymethylglutaryl CoA → Acetoacetate + Acetyl-CoA  (cytosol)
   Genes: GPOEDKCD_02290
Subsystem: Terpenoid backbone biosynthesis

1. 2 hydroxymuconic semi aldehyde, EC 3.7.1.9
   2-Hydroxymuconate semialdehyde + H2O → Formate + 2 H+ + 2-Oxopent-4-enoate  (cytosol)
Subsystem: Aromatic Compounds Degradation, Toluene Pathway

1. Isocitrate dehydrogenase (NAD), EC 1.1.1.286, 1.1.1.41
   Isocitrate + Nicotinamide adenine dinucleotide ⇌ 2-Oxoglutarate + CO2 + Nicotinamide adenine dinucleotide - reduced  (cytosol)
   Genes: GPOEDKCD_02362
Subsystem: Citrate cycle (TCA cycle)

1. Isocitrate transport inout via proton symport
   H+ [extracellular space] + Isocitrate [extracellular space] → H+ [cytosol] + Isocitrate [cytosol]
   Genes: GPOEDKCD_03777
Subsystem: ICIT transport

1. Ketol-acid reductoisomerase
   (S)-2-Aceto-2-hydroxybutanoate → (R)-3-Hydroxy-3-methyl-2-oxopentanoate  (cytosol)
2. Ketol-acid reductoisomerase, (R)-2,3-Dihydroxy-3-methylpentanoate forming
   (R)-3-Hydroxy-3-methyl-2-oxopentanoate + H+ + Nicotinamide adenine dinucleotide phosphate - reduced → (R)-2,3-Dihydroxy-3-methylpentanoate + Nicotinamide adenine dinucleotide phosphate  (cytosol)
Subsystem: Amino acid metabolism: Valine, Leucine and Isoleucine biosynthesis

1. B-ketoacyl synthetase (palmitate, n-C16:0), EC 2.3.1.41, 2.3.1.85
   Acetyl-CoA + 20 H+ + 7 Malonyl CoA + 14 Nicotinamide adenine dinucleotide phosphate - reduced → 7 CO2 + 8 Coenzyme A + 6 H2O + Hexadecanoate (n-C16:0) + 14 Nicotinamide adenine dinucleotide phosphate  (cytosol)
   Genes: GPOEDKCD_03716 or (GPOEDKCD_01758 and GPOEDKCD_01759 and GPOEDKCD_02450 and GPOEDKCD_02495) or (GPOEDKCD_01485 and GPOEDKCD_01758 and GPOEDKCD_01759 and GPOEDKCD_02495 and GPOEDKCD_04071)
Subsystem: Fatty acid elongation

1. METRR
   L-Methionine ⇌ D-Methionine  (cytosol)
   Genes: GPOEDKCD_02581
Subsystem: Cysteine and methionine metabolism

1. Myo Inositol 1 phosphate synthase, EC 5.5.1.4
   D-Glucose 6-phosphate → 1D-myo-Inositol 1-phosphate  (cytosol)
   Genes: GPOEDKCD_03641
2. 1D-myo-inositol-3-phosphate lyase (isomerizing), EC 5.5.1.4
   D-Glucose 6-phosphate ⇌ 1D-myo-Inositol 3-phosphate  (cytosol)
   Genes: GPOEDKCD_03641
Subsystem: Inositol phosphate metabolism

1. Methylmalonate-semialdehyde dehydrogenase (malonic semialdehyde), EC 1.2.1.18, 1.2.1.27
   Coenzyme A + Malonate semialdehyde + Nicotinamide adenine dinucleotide → Acetyl-CoA + CO2 + Nicotinamide adenine dinucleotide - reduced  (cytosol)
   Genes: GPOEDKCD_02321
Subsystem: Inositol Metabolism

1. NAPRTase (rev), EC 2.4.2.11
   H+ + Nicotinate + 5-Phospho-alpha-D-ribose 1-diphosphate ⇌ Nicotinate D-ribonucleotide + Diphosphate  (cytosol)
   Genes: GPOEDKCD_02606
Subsystem: Nicotinate and nicotinamide metabolism

1. Nalpha-(beta-alanyl)-L-histidine hydrolase IR
   L-Carnosine + H2O → Beta-Alanine + L-Histidine  (cytosol)
   Genes: GPOEDKCD_00045
Subsystem: beta-Alanine metabolism

1. Ammomnium proton dissociation
   H+ + Ammonia ⇌ Ammonium  (cytosol)
   Genes: none (spontaneous)
Subsystem: Other

1. Nitrate transport, extracellular
   Nitrate [extracellular space] ⇌ Nitrate [cytosol]
   Genes: GPOEDKCD_00226
Subsystem: NO3 transport

1. Nucleoside-triphosphatase (ATP), EC 3.6.1.15, 3.6.1.3, 3.6.1.5, 3.6.1.8, 3.6.3.1, 3.6.3.10, 3.6.3.11, 3.6.3.12, 3.6.3.14, 3.6.3.15, 3.6.3.16, 3.6.3.17, 3.6.3.18, 3.6.3.19, 3.6.3.2, 3.6.3.20, 3.6.3.21, 3.6.3.22, 3.6.3.23, 3.6.3.24, 3.6.3.25, 3.6.3.26, 3.6.3.27, 3.6.3.28, 3.6.3.29, 3.6.3.3, 3.6.3.30, 3.6.3.31, 3.6.3.32, 3.6.3.33, 3.6.3.34, 3.6.3.35, 3.6.3.36, 3.6.3.37, 3.6.3.38, 3.6.3.39, 3.6.3.4, 3.6.3.40, 3.6.3.41, 3.6.3.42, 3.6.3.43, 3.6.3.44, 3.6.3.46, 3.6.3.47, 3.6.3.48, 3.6.3.49, 3.6.3.5, 3.6.3.50, 3.6.3.51, 3.6.3.52, 3.6.3.53, 3.6.3.54, 3.6.3.6, 3.6.3.7, 3.6.3.8, 3.6.3.9, 3.6.4.1, 3.6.4.10, 3.6.4.11, 3.6.4.12, 3.6.4.13, 3.6.4.2, 3.6.4.3, 3.6.4.4, 3.6.4.5, 3.6.4.6, 3.6.4.7, 3.6.4.8, 3.6.4.9
   ATP + H2O → ADP + H+ + Phosphate  (cytosol)
   Genes: GPOEDKCD_00195
2. ATP maintenance requirement, EC 3.6.1.15, 3.6.1.3, 3.6.1.5
   ATP + H2O → ADP + H+ + Phosphate  (cytosol)
Subsystem: Biomass and maintenance functions

1. Oxalate decarboxylase, EC 4.1.1.2
   H+ + Oxalate → CO2 + Formate  (cytosol)
   Genes: GPOEDKCD_03162 or GPOEDKCD_04056
Subsystem: Photorespiration/Glyoxylate Degredation

1. Pyruvate carboxylase, EC 6.4.1.1
   ATP + Bicarbonate + Pyruvate → ADP + H+ + Oxaloacetate + Phosphate  (cytosol)
   Genes: GPOEDKCD_01642 or GPOEDKCD_02288 or GPOEDKCD_02289
2. Pyruvate dehydrogenase (dihydrolipoamide dehydrogenase) reversible, EC 1.8.1.4
   Dihydrolipoamide + Nicotinamide adenine dinucleotide → H+ + Lipoamide + Nicotinamide adenine dinucleotide - reduced  (cytosol)
   Genes: GPOEDKCD_00601
Subsystem: TCA cycle

1. Pyruvate dehydrogenase (lipoamide), EC 1.2.4.1
   H+ + Lipoamide + Pyruvate → S-Acetyldihydrolipoamide + CO2  (cytosol)
2. Pyruvate dehydrogenase (dihydrolipoamide) reversible, EC 2.3.1.12, 2.3.1.168
   S-Acetyldihydrolipoamide + Coenzyme A ⇌ Acetyl-CoA + Dihydrolipoamide  (cytosol)
Subsystem: Gluconeogenesis

1. Polyphosphate utilization  GDP dependent
   47 GDP + Polyphosphate 50 → 47 GTP + Inorganic triphosphate  (cytosol)
2. Polyphosphate kinase  PolyP synthesis
   47 ATP + Inorganic triphosphate ⇌ 47 ADP + Polyphosphate 50  (cytosol)
Subsystem: Inorganic polyphosphates metabolism

1. Phenylpyruvate decarboxylase, EC 4.1.1.-, 4.1.1.43
   H+ + Phenylpyruvate → CO2 + Phenylacetaldehyde  (cytosol)
   Genes: GPOEDKCD_03779
Subsystem: Aromatic Compounds Degradation, Phenylacetyl CoA Catabolom

1. Pseudouridylate synthase
   Alpha-D-Ribose 5-phosphate + Uracil → H2O + Pseudouridine 5 phosphate  (cytosol)
Subsystem: Translation

1. Raffinose hydrolyzing enzyme, EC 3.2.1.26
   H2O + Raffinose → D-Fructose + Melibiose  (cytosol)
   Genes: GPOEDKCD_01332
Subsystem: Raffinose Metabolism

1. Salicylate synthase, EC 4.2.99.21
   Isochorismate → Pyruvate + Salicylate  (cytosol)
Subsystem: siderophore biosynthesis

1. Sucrose phosphate synthase, EC 2.4.1.14
   D-Fructose 6-phosphate + UDPglucose → H+ + Sucrose 6-phosphate + UDP  (cytosol)
   Genes: GPOEDKCD_02169
Subsystem: Glycogen and sucrose metabolism

1. Ferredoxin-sulfite reductase, EC 1.8.7.1
   6 Reduced ferredoxin + 8 H+ + Sulfite → 6 Oxidized ferredoxin + 3 H2O + Hydrogen sulfide  (cytosol)
Subsystem: Sulfur Cysteine and methionine metabolism

1. Thiazole synthesis from xylulose
   L-Cysteine + 1-deoxy-D-xylulose + Oxidized ferredoxin + L-Tyrosine → 4-Hydroxy-benzyl alcohol + 4-Methyl-5-(2-hydroxyethyl)-thiazole + CO2 + Reduced ferredoxin + H2O + 2 H+ + Ammonium + Pyruvate  (cytosol)
   Genes: GPOEDKCD_02453
2. Thiaminase, EC 3.5.99.2
   H2O + Thiamin → 4-Amino-5-hydroxymethyl-2-methylpyrimidine + 4-Methyl-5-(2-hydroxyethyl)-thiazole + H+  (cytosol)
   Genes: GPOEDKCD_01206 or GPOEDKCD_02457
Subsystem: Thiamine metabolism

1. UDP-N-acetyl-D-glucosamine 2-epimerase (Hydrolysis), EC 3.2.1.183, 5.1.3.14, 5.1.3.7
   H2O + UDP-N-acetyl-D-glucosamine ⇌ N-Acetyl-D-mannosamine + H+ + UDP  (cytosol)
   Genes: GPOEDKCD_01022 or GPOEDKCD_02234
Subsystem: Aminosugar metabolism

1. Xylanase (endo-acting) (extracellular)
   H2O + Xylan (8 backbone units, 2 glcur side chain) → 2 Xylan (4 backbone units, 1 glcur side chain)  (extracellular space)
   Genes: GPOEDKCD_04028
Subsystem: Xylan Metabolism